iCBI665 (TrinhLab/ctherm-gem): Valine, leucine and isoleucine degradation
Organism: an organism or community that the file does not name
4 reactions and 3 genes.
The model file names no subsystems; reactions are grouped by the subsystem or pathway that their identifiers have in BiGG, VMH, KEGG or MetaCyc, so a group may be only a fragment of its pathway.

reaction | equation | compartment | EC | gene rule | PMID
ALDH: S Methylmalonate semialdehyde NAD plus oxidoreductase | 3-Oxo-2-methylpropanoate + H2O + NAD -> 2 H plus + Methylmalonate + NADH | cytosol_0 | 1.2.1.3 | CLO1313_RS14795_CDS_1 | -
ECH_3hivcoa: 3 Hydroxyisopentyl CoA hydro lyase | 3-Hydroxyisovaleryl-CoA <-> Dimethylacryloyl CoA + H2O + H plus | cytosol_0 | 4.2.1.17 | CLO1313_RS11745_CDS_1 | -
ECOAH9ir: 2S 3S 3 Hydroxy 2 methylbutanoyl CoA hydro liase | 2 methyl 3 hydroxy butyryl CoA <-> Tiglyl CoA + H2O | cytosol_0 | 4.2.1.17 | CLO1313_RS11745_CDS_1 | -
MMSDH: 2 Methyl 3 oxopropanoate NAD plus oxidoreductase CoA propanoylating | CoA + 3-Oxo-2-methylpropanoate + NAD -> CO2 + NADH + Propionyl CoA | cytosol_0 | 1.2.1.27 | Unknown | -

Genes: CLO1313_RS14795_CDS_1, CLO1313_RS11745_CDS_1, Unknown